A KEGG organism pathway
Organism: Halarcobacter anaerophilus (Prokaryotes > Bacteria > Campylobacterota > Halarcobacter) (part 1 of 2)
Genes are placed on KEGG's reference pathway by orthology. The organism may not use every step.

## Reaction sequence 1
(1) Catechol <=> 2-Hydroxymuconate semialdehyde. Catechol + Oxygen <=> 2-Hydroxymuconate semialdehyde (R00816, EC 1.13.11.2). Catalysed by catechol 2,3-dioxygenase: dmpB (AANAER_1255).
(2) 2-Hydroxymuconate semialdehyde <=> 2-Hydroxymuconate. 2-Hydroxymuconate semialdehyde + NAD+ + H2O <=> 2-Hydroxymuconate + NADH + H+ (R02762, EC 1.2.1.85). Catalysed by aminomuconate-semialdehyde/2-hydroxymuconate-6-semialdehyde dehydrogenase: dmpC (AANAER_1257).
(3) 2-Hydroxymuconate <=> gamma-Oxalocrotonate (R03966, EC 5.3.2.6). Catalysed by 4-oxalocrotonate tautomerase: AANAER_1046, dmpI (AANAER_1262).
(4) gamma-Oxalocrotonate <=> 2-Hydroxy-2,4-pentadienoate. gamma-Oxalocrotonate <=> 2-Hydroxy-2,4-pentadienoate + CO2 (R02602, EC 4.1.1.77). Catalysed by 2-oxo-3-hexenedioate decarboxylase: dmpH (AANAER_1261).
* Alternative to steps 2-4: 2-Hydroxymuconate semialdehyde <=> 2-Hydroxy-2,4-pentadienoate. 2-Hydroxy-2,4-pentadienoate + Formate <=> 2-Hydroxymuconate semialdehyde + H2O (R02604, EC 3.7.1.9). Catalysed by 2-hydroxymuconate-semialdehyde hydrolase: bphD (AANAER_1263).
(5) 2-Hydroxy-2,4-pentadienoate <=> 4-Hydroxy-2-oxopentanoate. 2-Hydroxy-2,4-pentadienoate + H2O <=> 4-Hydroxy-2-oxopentanoate (R02601, EC 4.2.1.80). Catalysed by 2-oxopent-4-enoate/cis-2-oxohex-4-enoate hydratase: dmpE (AANAER_1258).
(6) 4-Hydroxy-2-oxopentanoate <=> Pyruvate + Acetaldehyde. Acetaldehyde + Pyruvate <=> 4-Hydroxy-2-oxopentanoate (R00750, EC 4.1.3.39). Catalysed by 4-hydroxy 2-oxovalerate aldolase: AANAER_1283; 4-hydroxy-2-oxovalerate/4-hydroxy-2-oxohexanoate aldolase: dmpG (AANAER_1260).
(7) Acetaldehyde <=> Acetyl-CoA. Acetaldehyde + CoA + NAD+ <=> Acetyl-CoA + NADH + H+ (R00228, EC 1.2.1.10). Catalysed by acetaldehyde/propanal dehydrogenase: dmpF (AANAER_1259).
(8) New starting compound: 4-Methylcatechol <=> 2-Hydroxy-5-methyl-cis,cis-muconic semialdehyde. 4-Methylcatechol + Oxygen <=> 2-Hydroxy-5-methyl-cis,cis-muconic semialdehyde (R05295, EC 1.13.11.2). Catalysed by catechol 2,3-dioxygenase: dmpB.
(9) 2-Hydroxy-5-methyl-cis,cis-muconic semialdehyde <=> 2-Hydroxy-5-methyl-cis,cis-muconate. 2-Hydroxy-5-methyl-cis,cis-muconic semialdehyde + NAD+ + H2O <=> 2-Hydroxy-5-methyl-cis,cis-muconate + NADH + H+ (R05353, EC 1.2.1.85). Catalysed by aminomuconate-semialdehyde/2-hydroxymuconate-6-semialdehyde dehydrogenase: dmpC.
(10) 2-Hydroxy-5-methyl-cis,cis-muconate <=> 2-Oxo-5-methyl-cis-muconate (R05389, EC 5.3.2.6). Catalysed by 4-oxalocrotonate tautomerase: AANAER_1046, dmpI.
(11) 2-Oxo-5-methyl-cis-muconate <=> 2-Hydroxy-cis-hex-2,4-dienoate. 2-Oxo-5-methyl-cis-muconate <=> 2-Hydroxy-cis-hex-2,4-dienoate + CO2 (R05374, EC 4.1.1.77). Catalysed by 2-oxo-3-hexenedioate decarboxylase: dmpH.
* Alternative to steps 9-11: 2-Hydroxy-5-methyl-cis,cis-muconic semialdehyde <=> 2-Hydroxy-cis-hex-2,4-dienoate. 2-Hydroxy-5-methyl-cis,cis-muconic semialdehyde + H2O <=> Formate + 2-Hydroxy-cis-hex-2,4-dienoate (R05865, EC 3.7.1.9). Catalysed by 2-hydroxymuconate-semialdehyde hydrolase: bphD.
(12) 2-Hydroxy-cis-hex-2,4-dienoate <=> 4-Hydroxy-2-oxohexanoic acid. 2-Hydroxy-cis-hex-2,4-dienoate + H2O <=> 4-Hydroxy-2-oxohexanoic acid (R05864, EC 4.2.1.132). Catalysed by 2-oxopent-4-enoate/cis-2-oxohex-4-enoate hydratase: dmpE.
(13) 4-Hydroxy-2-oxohexanoic acid <=> Pyruvate + Propanal. Propanal + Pyruvate <=> 4-Hydroxy-2-oxohexanoic acid (R05298, EC 4.1.3.43). Catalysed by 4-hydroxy-2-oxovalerate/4-hydroxy-2-oxohexanoate aldolase: dmpG.
(14) Propanal <=> Propanoyl-CoA. Propanal + NAD+ + CoA <=> Propanoyl-CoA + NADH + H+ (R09097, EC 1.2.1.87). Catalysed by acetaldehyde/propanal dehydrogenase: dmpF.

## Reaction sequence 2
(1) L-Aspartate <=> 4-Phospho-L-aspartate. ATP + L-Aspartate <=> ADP + 4-Phospho-L-aspartate (R00480, EC 2.7.2.4). Catalysed by aspartate kinase: lysC (AANAER_1560), AANAER_1800.
(2) 4-Phospho-L-aspartate <=> L-Aspartate 4-semialdehyde. L-Aspartate 4-semialdehyde + Orthophosphate + NADP+ <=> 4-Phospho-L-aspartate + NADPH + H+ (R02291, EC 1.2.1.11). Catalysed by aspartate-semialdehyde dehydrogenase: asd (AANAER_2026).
(3) L-Aspartate 4-semialdehyde <=> L-2,4-Diaminobutanoate. L-Glutamate + L-Aspartate 4-semialdehyde <=> 2-Oxoglutarate + L-2,4-Diaminobutanoate (R06977, EC 2.6.1.76). Catalysed by diaminobutyrate-2-oxoglutarate transaminase: ectB (AANAER_1796).
(4) L-2,4-Diaminobutanoate <=> N(gamma)-Acetyldiaminobutyrate. L-2,4-Diaminobutanoate + Acetyl-CoA <=> N(gamma)-Acetyldiaminobutyrate + CoA (R06978, EC 2.3.1.178). Catalysed by L-2,4-diaminobutyric acid acetyltransferase: ectA (AANAER_1795).
(5) N(gamma)-Acetyldiaminobutyrate <=> Ectoine. N(gamma)-Acetyldiaminobutyrate <=> H2O + Ectoine (R06979, EC 4.2.1.108). Catalysed by L-ectoine synthase: ectC (AANAER_1797).

## Reaction sequence 3
(1) D-Fructose 6-phosphate + D-Glyceraldehyde 3-phosphate <=> D-Erythrose 4-phosphate + D-Xylulose 5-phosphate (R01067, EC 2.2.1.1). Catalysed by transketolase: tkt (AANAER_2695).
(2) D-Erythrose 4-phosphate + D-Fructose 6-phosphate <=> Sedoheptulose 7-phosphate + D-Glyceraldehyde 3-phosphate. Sedoheptulose 7-phosphate + D-Glyceraldehyde 3-phosphate <=> D-Erythrose 4-phosphate + D-Fructose 6-phosphate (R08575, EC 2.2.1.2). Catalysed by transaldolase: tal (AANAER_2661).
(3) Sedoheptulose 7-phosphate + D-Glyceraldehyde 3-phosphate <=> D-Ribose 5-phosphate + D-Xylulose 5-phosphate (R01641, EC 2.2.1.1). Catalysed by transketolase: tkt.
(4) D-Xylulose 5-phosphate <=> D-Ribulose 5-phosphate. D-Ribulose 5-phosphate <=> D-Xylulose 5-phosphate (R01529, EC 5.1.3.1). Catalysed by ribulose-phosphate 3-epimerase: rpe (AANAER_1943).
(5) D-Ribulose 5-phosphate <=> D-Ribose 5-phosphate. D-Ribose 5-phosphate <=> D-Ribulose 5-phosphate (R01056, EC 5.3.1.6). Catalysed by ribose 5-phosphate isomerase B: rpiB (AANAER_0860).

## Reaction sequence 4
(1) beta-D-Glucose 6-phosphate <=> D-Glucono-1,5-lactone 6-phosphate. beta-D-Glucose 6-phosphate + NADP+ <=> D-Glucono-1,5-lactone 6-phosphate + NADPH + H+ (R02736, EC 1.1.1.363, 1.1.1.49). Catalysed by glucose-6-phosphate 1-dehydrogenase: zwf (AANAER_2351).
(2) D-Glucono-1,5-lactone 6-phosphate <=> 6-Phospho-D-gluconate. D-Glucono-1,5-lactone 6-phosphate + H2O <=> 6-Phospho-D-gluconate (R02035, EC 3.1.1.31). Catalysed by 6-phosphogluconolactonase: pgl (AANAER_2350).
(3) 6-Phospho-D-gluconate <=> 2-Dehydro-3-deoxy-6-phospho-D-gluconate. 6-Phospho-D-gluconate <=> 2-Dehydro-3-deoxy-6-phospho-D-gluconate + H2O (R02036, EC 4.2.1.12). Catalysed by phosphogluconate dehydratase: edd (AANAER_2349).
(4) 2-Dehydro-3-deoxy-6-phospho-D-gluconate <=> D-Glyceraldehyde 3-phosphate + Pyruvate (R05605, EC 4.1.2.14). Catalysed by 2-dehydro-3-deoxyphosphogluconate aldolase / (4S)-4-hydroxy-2-oxoglutarate aldolase: eda (AANAER_2348).

## Reaction sequence 5
(1) Benzene <=> Phenol. Benzene + Oxygen + NADH + H+ <=> Phenol + NAD+ + H2O (R10042, EC 1.14.13.244). Catalysed by phenol/toluene 2-monooxygenase (NADH) P3/A3: dmpN (AANAER_1248); phenol/toluene 2-monooxygenase (NADH) P1/A1: dmpL (AANAER_1246); phenol/toluene 2-monooxygenase (NADH) P2/A2: dmpM (AANAER_1247); phenol/toluene 2-monooxygenase (NADH) P4/A4: dmpO (AANAER_1249); phenol/toluene 2-monooxygenase (NADH) P5/A5: dmpP (AANAER_1250); phenol/toluene 2-monooxygenase (NADH) P0/A0: dmpK (AANAER_1245).
(2) Phenol <=> Catechol. Phenol + Oxygen + NADH + H+ <=> Catechol + NAD+ + H2O (R10043, EC 1.14.13.244). Catalysed by phenol/toluene 2-monooxygenase (NADH) P3/A3: dmpN; phenol/toluene 2-monooxygenase (NADH) P1/A1: dmpL; phenol/toluene 2-monooxygenase (NADH) P2/A2: dmpM; phenol/toluene 2-monooxygenase (NADH) P4/A4: dmpO; phenol/toluene 2-monooxygenase (NADH) P5/A5: dmpP; phenol/toluene 2-monooxygenase (NADH) P0/A0: dmpK.

## Reaction sequence 6
(1) Acetyl-CoA <=> Acetyl phosphate. Acetyl-CoA + Orthophosphate <=> CoA + Acetyl phosphate (R00230, EC 2.3.1.8). Catalysed by phosphate acetyltransferase: pta1 (AANAER_0688), pta2 (AANAER_0690).
(2) Acetyl phosphate <=> Acetate. ATP + Acetate <=> ADP + Acetyl phosphate (R00315, EC 2.7.2.1). Catalysed by acetate kinase: ackA1 (AANAER_0687), ackA2 (AANAER_0689), ackA3 (AANAER_0693).

## Reaction sequence 7 (genes listed for only part of it)
(1) Acetyl-CoA <=> Pyruvate. 2 Reduced ferredoxin + Acetyl-CoA + CO2 + 2 H+ <=> 2 Oxidized ferredoxin + Pyruvate + CoA (R01196, EC 1.2.7.1, 1.2.7.11). Catalysed by pyruvate ferredoxin oxidoreductase alpha subunit: porA (AANAER_0265); pyruvate ferredoxin oxidoreductase beta subunit: porB (AANAER_0264); pyruvate ferredoxin oxidoreductase delta subunit: porD (AANAER_0266); pyruvate ferredoxin oxidoreductase gamma subunit: porG (AANAER_0267); 2-oxoglutarate/2-oxoacid ferredoxin oxidoreductase subunit alpha: oorA (AANAER_1936); 2-oxoglutarate/2-oxoacid ferredoxin oxidoreductase subunit beta: oorB (AANAER_1937); pyruvate-ferredoxin/flavodoxin oxidoreductase: por (AANAER_0268). Alternatively: Pyruvate + CoA + Oxidized flavodoxin <=> Acetyl-CoA + CO2 + Reduced flavodoxin (R10866, EC 1.2.8.1). Catalysed by pyruvate-ferredoxin/flavodoxin oxidoreductase: por; pyruvate synthase (flavodoxin) subunit B: porB; pyruvate synthase (flavodoxin) subunit C: porG; pyruvate synthase (flavodoxin) subunit D: porD.
(2) Pyruvate <=> Phosphoenolpyruvate. ATP + Pyruvate + H2O <=> AMP + Phosphoenolpyruvate + Orthophosphate (R00199, EC 2.7.9.2). Catalysed by pyruvate, water dikinase: ppsA (AANAER_0332).
(3) Phosphoenolpyruvate <=> Oxaloacetate. Reaction R00345. No gene is listed for this step.
* Alternative to steps 2-3: Pyruvate <=> Oxaloacetate. ATP + Pyruvate + HCO3- <=> ADP + Orthophosphate + Oxaloacetate (R00344, EC 6.4.1.1). Catalysed by pyruvate carboxylase subunit A: pycA (AANAER_0538); pyruvate carboxylase subunit B: oadA (AANAER_1541).
(4) Oxaloacetate <=> (S)-Malate. (S)-Malate + NAD+ <=> Oxaloacetate + NADH + H+ (R00342, EC 1.1.1.37). Catalysed by malate dehydrogenase: mdh1 (AANAER_1253), mdh2 (AANAER_1735).
(5) (S)-Malate <=> Fumarate. (S)-Malate <=> Fumarate + H2O (R01082, EC 4.2.1.2). Catalysed by fumarate hydratase, class I: fumA1 (AANAER_0392), fumA2 (AANAER_1364); fumarate hydratase, class II: fumC (AANAER_1363).
(6) Fumarate <=> Succinate. Quinone + Succinate <=> Hydroquinone + Fumarate (R02164, EC 1.3.5.1). Catalysed by succinate dehydrogenase flavoprotein subunit: frdA1 (AANAER_0394), frdA2 (AANAER_2544); succinate dehydrogenase iron-sulfur subunit: frdB1 (AANAER_0393), frdB2 (AANAER_2545); succinate dehydrogenase subunit C: frdC1 (AANAER_0395), frdC2 (AANAER_2543).
(7) Succinate <=> Succinyl-CoA. ATP + Succinate + CoA <=> ADP + Orthophosphate + Succinyl-CoA (R00405, EC 6.2.1.5). Catalysed by succinyl-CoA synthetase alpha subunit: sucD (AANAER_2551); succinyl-CoA synthetase beta subunit: sucC (AANAER_2550).
(8) Succinyl-CoA <=> 2-Oxoglutarate. 2 Reduced ferredoxin + Succinyl-CoA + CO2 + 2 H+ <=> 2 Oxidized ferredoxin + 2-Oxoglutarate + CoA (R01197, EC 1.2.7.11, 1.2.7.3). Catalysed by 2-oxoglutarate/2-oxoacid ferredoxin oxidoreductase subunit alpha: oorA; 2-oxoglutarate/2-oxoacid ferredoxin oxidoreductase subunit beta: oorB; 2-oxoglutarate ferredoxin oxidoreductase subunit delta: oorD (AANAER_1935); 2-oxoglutarate ferredoxin oxidoreductase subunit gamma: oorC (AANAER_1938).
(9) 2-Oxoglutarate <=> Isocitrate. Isocitrate + NADP+ <=> 2-Oxoglutarate + CO2 + NADPH + H+ (R00267, EC 1.1.1.42). Catalysed by isocitrate dehydrogenase: icd (AANAER_1734).
(10) Isocitrate <=> cis-Aconitate. Isocitrate <=> cis-Aconitate + H2O (R01900, EC 4.2.1.3). Catalysed by aconitate hydratase 2 / 2-methylisocitrate dehydratase: acnB (AANAER_1106); aconitate hydratase A / 2-methylisocitrate dehydratase: acnA (AANAER_1787).
(11) cis-Aconitate <=> Citrate. Citrate <=> cis-Aconitate + H2O (R01325, EC 4.2.1.3). Catalysed by aconitate hydratase 2 / 2-methylisocitrate dehydratase: acnB; aconitate hydratase A / 2-methylisocitrate dehydratase: acnA.
(12) Citrate <=> (3S)-Citryl-CoA. Reaction R01322. No gene is listed for this step.
(13) (3S)-Citryl-CoA <=> Oxaloacetate + Acetyl-CoA. Reaction R00354. No gene is listed for this step.

## Reaction sequence 8 (genes listed for only part of it)
(1) CO2 + D-Ribulose 1,5-bisphosphate <=> 3-Phospho-D-glycerate. Reaction R00024. No gene is listed for this step.
(2) 3-Phospho-D-glycerate <=> 3-Phospho-D-glyceroyl phosphate. ATP + 3-Phospho-D-glycerate <=> ADP + 3-Phospho-D-glyceroyl phosphate (R01512, EC 2.7.2.3). Catalysed by phosphoglycerate kinase: pgk (AANAER_0359).
(3) 3-Phospho-D-glyceroyl phosphate <=> D-Glyceraldehyde 3-phosphate. D-Glyceraldehyde 3-phosphate + Orthophosphate + NAD+ <=> 3-Phospho-D-glyceroyl phosphate + NADH + H+ (R01061, EC 1.2.1.12). Catalysed by glyceraldehyde 3-phosphate dehydrogenase (phosphorylating): gapA (AANAER_0358), gap (AANAER_2722).
(4) D-Glyceraldehyde 3-phosphate <=> Glycerone phosphate (R01015, EC 5.3.1.1). Catalysed by triosephosphate isomerase (TIM): tpiA (AANAER_0360).
(5) D-Glyceraldehyde 3-phosphate + Glycerone phosphate <=> D-Fructose 1,6-bisphosphate. D-Fructose 1,6-bisphosphate <=> Glycerone phosphate + D-Glyceraldehyde 3-phosphate (R01068, EC 4.1.2.13). Catalysed by fructose-bisphosphate aldolase, class II: fbaA (AANAER_0551).
(6) D-Fructose 1,6-bisphosphate <=> D-Fructose 6-phosphate. D-Fructose 1,6-bisphosphate + H2O <=> D-Fructose 6-phosphate + Orthophosphate (R00762, EC 3.1.3.11). Catalysed by fructose-1,6-bisphosphatase I: fbp (AANAER_1547), fbp2 (AANAER_2712).
(7) D-Fructose 6-phosphate + D-Glyceraldehyde 3-phosphate <=> D-Erythrose 4-phosphate + D-Xylulose 5-phosphate. Reaction R01067 (tkt), as in step 1 of reaction sequence 3.
(8) D-Erythrose 4-phosphate + Glycerone phosphate <=> Sedoheptulose 1,7-bisphosphate. Sedoheptulose 1,7-bisphosphate <=> Glycerone phosphate + D-Erythrose 4-phosphate (R01829, EC 4.1.2.13). Catalysed by fructose-bisphosphate aldolase, class II: fbaA.
(9) From the product of step 7: D-Erythrose 4-phosphate + D-Fructose 6-phosphate <=> Sedoheptulose 7-phosphate + D-Glyceraldehyde 3-phosphate. Reaction R08575 (tal), as in step 2 of reaction sequence 3.
(10) From the product of step 8: Sedoheptulose 1,7-bisphosphate <=> Sedoheptulose 7-phosphate. Reaction R01845. No gene is listed for this step.
(11) Sedoheptulose 7-phosphate + D-Glyceraldehyde 3-phosphate <=> D-Ribose 5-phosphate + D-Xylulose 5-phosphate. Reaction R01641 (tkt), as in step 3 of reaction sequence 3.
(12) D-Ribose 5-phosphate <=> D-Ribulose 5-phosphate. Reaction R01056 (rpiB), as in step 5 of reaction sequence 3.
(13) From the product of step 11: D-Xylulose 5-phosphate <=> D-Ribulose 5-phosphate. Reaction R01529 (rpe), as in step 4 of reaction sequence 3.
(14) D-Ribulose 5-phosphate <=> D-Ribulose 1,5-bisphosphate. Reaction R01523. No gene is listed for this step.

## Reaction sequence 9 (genes listed for only part of it)
(1) beta-D-Glucose 6-phosphate <=> D-Glucono-1,5-lactone 6-phosphate. Reaction R02736 (zwf), as in step 1 of reaction sequence 4. Alternatively: beta-D-Glucose 6-phosphate + NAD+ <=> D-Glucono-1,5-lactone 6-phosphate + NADH + H+ (R10907, EC 1.1.1.363). Catalysed by glucose-6-phosphate 1-dehydrogenase: zwf.
(2) D-Glucono-1,5-lactone 6-phosphate <=> 6-Phospho-D-gluconate. Reaction R02035 (pgl), as in step 2 of reaction sequence 4.
(3) 6-Phospho-D-gluconate <=> D-Ribulose 5-phosphate. Reaction R01528 or R10221. No gene is listed for this step.
(4) D-Ribulose 5-phosphate <=> D-Xylulose 5-phosphate. Reaction R01529 (rpe), as in step 4 of reaction sequence 3.
(5) From the product of step 3: D-Ribulose 5-phosphate <=> D-Ribose 5-phosphate. Reaction R01056 (rpiB), as in step 5 of reaction sequence 3.
(6) D-Ribose 5-phosphate + D-Xylulose 5-phosphate <=> Sedoheptulose 7-phosphate + D-Glyceraldehyde 3-phosphate. Reaction R01641 (tkt), as in step 3 of reaction sequence 3.
(7) Sedoheptulose 7-phosphate + D-Glyceraldehyde 3-phosphate <=> D-Erythrose 4-phosphate + D-Fructose 6-phosphate. Reaction R08575 (tal), as in step 2 of reaction sequence 3.
(8) D-Erythrose 4-phosphate + D-Xylulose 5-phosphate <=> D-Fructose 6-phosphate + D-Glyceraldehyde 3-phosphate. Reaction R01067 (tkt), as in step 1 of reaction sequence 3.
(9) D-Fructose 6-phosphate <=> alpha-D-Glucose 6-phosphate. alpha-D-Glucose 6-phosphate <=> D-Fructose 6-phosphate (R13199, EC 5.3.1.9). Catalysed by glucose-6-phosphate isomerase: pgi (AANAER_2347).
(10) alpha-D-Glucose 6-phosphate <=> beta-D-Glucose 6-phosphate (R02739, EC 5.3.1.9). Catalysed by glucose-6-phosphate isomerase: pgi.

## Reaction sequence 10
(1) Oxaloacetate + Propanoyl-CoA <=> 2-Methylcitrate. 2-Methylcitrate + CoA <=> Propanoyl-CoA + Oxaloacetate + H2O (R00931, EC 2.3.3.5). Catalysed by 2-methylcitrate synthase: prpC (AANAER_2573).
(2) 2-Methylcitrate <=> 2-Methyl-trans-aconitate. 2-Methylcitrate <=> 2-Methyl-trans-aconitate + H2O (R11263, EC 4.2.1.117). Catalysed by 2-methylcitrate dehydratase (2-methyl-trans-aconitate forming): acnD (AANAER_2574).
(3) 2-Methyl-trans-aconitate <=> (Z)-But-2-ene-1,2,3-tricarboxylate (R11264, EC 5.3.3.-). Catalysed by 2-methylaconitate isomerase: prpF (AANAER_2575).
(4) (Z)-But-2-ene-1,2,3-tricarboxylate <=> (2S,3R)-3-Hydroxybutane-1,2,3-tricarboxylate. (2S,3R)-3-Hydroxybutane-1,2,3-tricarboxylate <=> (Z)-But-2-ene-1,2,3-tricarboxylate + H2O (R04425, EC 4.2.1.99). Catalysed by aconitate hydratase 2 / 2-methylisocitrate dehydratase: acnB; aconitate hydratase A / 2-methylisocitrate dehydratase: acnA.
(5) (2S,3R)-3-Hydroxybutane-1,2,3-tricarboxylate <=> Succinate. (2S,3R)-3-Hydroxybutane-1,2,3-tricarboxylate <=> Pyruvate + Succinate (R00409, EC 4.1.3.30). Catalysed by methylisocitrate lyase: prpB (AANAER_2572).
(6) Succinate <=> Fumarate. Reaction R02164 (frdA1, frdA2, frdB1, frdB2, frdC1, frdC2), as in step 6 of reaction sequence 7.
(7) Fumarate <=> (S)-Malate. Reaction R01082 (fumA1, fumA2, fumC), as in step 5 of reaction sequence 7.
(8) (S)-Malate <=> Oxaloacetate. Reaction R00342 (mdh1, mdh2), as in step 4 of reaction sequence 7. Alternatively: (S)-Malate + Quinone <=> Oxaloacetate + Hydroquinone (R00361, EC 1.1.5.4). Catalysed by malate dehydrogenase (quinone): mqo (AANAER_0713).

## Reaction sequence 11 (genes listed for only part of it)
(1) Sulfate <=> Adenylyl sulfate. ATP + Sulfate <=> Diphosphate + Adenylyl sulfate (R00529, EC 2.7.7.4). Catalysed by sulfate adenylyltransferase subunit 1: cysN (AANAER_2942); sulfate adenylyltransferase subunit 2: cysD (AANAER_2941).
(2) Adenylyl sulfate <=> 3'-Phosphoadenylyl sulfate. Reaction R00509. No gene is listed for this step.
(3) 3'-Phosphoadenylyl sulfate <=> Sulfite. Thioredoxin + 3'-Phosphoadenylyl sulfate <=> Thioredoxin disulfide + Sulfite + Adenosine 3',5'-bisphosphate (R02021, EC 1.8.4.8). Catalysed by phosphoadenosine phosphosulfate reductase: cysH (AANAER_2940).
(4) Sulfite <=> Hydrogen sulfide. Hydrogen sulfide + 6 Oxidized ferredoxin + 3 H2O <=> Sulfite + 6 Reduced ferredoxin + 6 H+ (R00859, EC 1.8.7.1). Catalysed by sulfite reductase (ferredoxin): nirA (AANAER_2943).

## Further reactions
* Acetyl-CoA <=> Malonyl-CoA. ATP + Acetyl-CoA + HCO3- <=> ADP + Orthophosphate + Malonyl-CoA (R00742, EC 6.4.1.2). Catalysed by acetyl-CoA carboxylase, biotin carboxylase subunit: accC (AANAER_0156); acetyl-CoA carboxylase carboxyl transferase subunit alpha: accA (AANAER_0442); acetyl-CoA carboxylase carboxyl transferase subunit beta: accD (AANAER_0623); acetyl-CoA carboxylase biotin carboxyl carrier protein: accB (AANAER_0155).
* Propenoyl-CoA <=> Propanoyl-CoA. Propanoyl-CoA + NADP+ <=> Propenoyl-CoA + NADPH + H+ (R00919, EC 1.3.1.-). Catalysed by acrylyl-CoA reductase (NADPH): AANAER_0139.
* L-erythro-3-Methylmalyl-CoA <=> 2-Methylfumaryl-CoA. L-erythro-3-Methylmalyl-CoA <=> 2-Methylfumaryl-CoA + H2O (R05076, EC 4.2.1.148). Catalysed by 2-methylfumaryl-CoA hydratase: AANAER_1375.
* Oxaloacetate + Acetyl-CoA <=> Citrate. Citrate + CoA <=> Acetyl-CoA + H2O + Oxaloacetate (R00351, EC 2.3.3.1, 2.3.3.5). Catalysed by citrate synthase: gltA (AANAER_2534); 2-methylcitrate synthase: prpC.
* Isocitrate <=> Oxalosuccinate. Isocitrate + NADP+ <=> Oxalosuccinate + NADPH + H+ (R01899, EC 1.1.1.42). Catalysed by isocitrate dehydrogenase: icd.
* Oxalosuccinate <=> 2-Oxoglutarate. Oxalosuccinate <=> 2-Oxoglutarate + CO2 (R00268, EC 1.1.1.42). Catalysed by isocitrate dehydrogenase: icd.
* 2-Oxoglutarate <=> L-Glutamate. L-Glutamate + NADP+ + H2O <=> 2-Oxoglutarate + Ammonia + NADPH + H+ (R00248, EC 1.4.1.13). Catalysed by glutamate synthase (NADPH) large chain: gltB (AANAER_2081); glutamate synthase (NADPH) small chain: gltD (AANAER_2080).
* 5-Oxopentanoate <=> Glutarate. 5-Oxopentanoate + NAD+ + H2O <=> Glutarate + NADH + H+ (R02401, EC 1.2.1.20). Catalysed by succinate-semialdehyde dehydrogenase / glutarate-semialdehyde dehydrogenase: AANAER_2190.
* Glycine <=> L-Serine. 5,10-Methylenetetrahydrofolate + Glycine + H2O <=> Tetrahydrofolate + L-Serine (R00945, EC 2.1.2.1). Catalysed by glycine hydroxymethyltransferase: glyA1 (AANAER_0747), glyA2 (AANAER_0879).
* D-Glycerate <=> 2-Phospho-D-glycerate. D-Glycerate + ATP <=> 2-Phospho-D-glycerate + ADP (R08572, EC 2.7.1.165). Catalysed by glycerate 2-kinase: gckA (AANAER_2355).
* 2-Phospho-D-glycerate <=> Phosphoenolpyruvate. 2-Phospho-D-glycerate <=> Phosphoenolpyruvate + H2O (R00658, EC 4.2.1.11). Catalysed by enolase 1/2/3: eno (AANAER_2801).
* Acetate <=> Acetyl-CoA. ATP + Acetate + CoA <=> AMP + Diphosphate + Acetyl-CoA (R00235, EC 6.2.1.1). Catalysed by acetyl-CoA synthetase: AANAER_1376.
* 10-Formyltetrahydrofolate <=> 5,10-Methenyltetrahydrofolate. 5,10-Methenyltetrahydrofolate + H2O <=> 10-Formyltetrahydrofolate + H+ (R01655, EC 3.5.4.9). Catalysed by methylenetetrahydrofolate dehydrogenase (NADP+) / methenyltetrahydrofolate cyclohydrolase: folD (AANAER_0862).

The pathway described above: Microbial metabolism in diverse environments - Halarcobacter anaerophilus
KEGG pathway aana01120
Class: Pathway map
